A KEGG organism pathway
Organism: Sediminicoccus rosea (Prokaryotes > Bacteria > Alphaproteobacteria > Sediminicoccus) (part 2 of 8)
Projected from a reference pathway through KEGG orthologs, so not all of it need apply to this organism.

Reaction sequence 9
(3) alpha-D-Glucosamine 1-phosphate <=> N-Acetyl-alpha-D-glucosamine 1-phosphate. Acetyl-CoA + alpha-D-Glucosamine 1-phosphate <=> CoA + N-Acetyl-alpha-D-glucosamine 1-phosphate (R05332, EC 2.3.1.157). Catalysed by bifunctional UDP-N-acetylglucosamine pyrophosphorylase / glucosamine-1-phosphate N-acetyltransferase: glmU (LHU95_01415).
(4) N-Acetyl-alpha-D-glucosamine 1-phosphate <=> UDP-N-acetyl-alpha-D-glucosamine. UTP + N-Acetyl-alpha-D-glucosamine 1-phosphate <=> Diphosphate + UDP-N-acetyl-alpha-D-glucosamine (R00416, EC 2.7.7.23). Catalysed by bifunctional UDP-N-acetylglucosamine pyrophosphorylase / glucosamine-1-phosphate N-acetyltransferase: glmU.
(5) UDP-N-acetyl-alpha-D-glucosamine <=> UDP-N-acetyl-3-(1-carboxyvinyl)-D-glucosamine. Phosphoenolpyruvate + UDP-N-acetyl-alpha-D-glucosamine <=> UDP-N-acetyl-3-(1-carboxyvinyl)-D-glucosamine + Orthophosphate (R00660, EC 2.5.1.7). Catalysed by UDP-N-acetylglucosamine 1-carboxyvinyltransferase: murA (LHU95_13165).
(6) UDP-N-acetyl-3-(1-carboxyvinyl)-D-glucosamine <=> UDP-N-acetylmuramate. UDP-N-acetylmuramate + NAD+ <=> UDP-N-acetyl-3-(1-carboxyvinyl)-D-glucosamine + NADH + H+ (R03191, EC 1.3.1.98). Catalysed by UDP-N-acetylmuramate dehydrogenase: murB (LHU95_05685). Alternatively: UDP-N-acetylmuramate + NADP+ <=> UDP-N-acetyl-3-(1-carboxyvinyl)-D-glucosamine + NADPH + H+ (R03192, EC 1.3.1.98). Catalysed by UDP-N-acetylmuramate dehydrogenase: murB.

Reaction sequence 10 (genes listed for only part of it)
(1) Oxaloacetate + Propanoyl-CoA <=> 2-Methylcitrate. 2-Methylcitrate + CoA <=> Propanoyl-CoA + Oxaloacetate + H2O (R00931, EC 2.3.3.5). Catalysed by 2-methylcitrate synthase: LHU95_06415.
(2) 2-Methylcitrate <=> 2-Methyl-trans-aconitate. Reaction R11263. No gene is listed for this step.
(3) 2-Methyl-trans-aconitate <=> (Z)-But-2-ene-1,2,3-tricarboxylate. Reaction R11264. No gene is listed for this step.
- Alternative to steps 2-3: 2-Methylcitrate <=> (Z)-But-2-ene-1,2,3-tricarboxylate. 2-Methylcitrate <=> (Z)-But-2-ene-1,2,3-tricarboxylate + H2O (R04424, EC 4.2.1.79). Catalysed by 2-methylcitrate dehydratase: LHU95_06405.
(4) (Z)-But-2-ene-1,2,3-tricarboxylate <=> (2S,3R)-3-Hydroxybutane-1,2,3-tricarboxylate. (2S,3R)-3-Hydroxybutane-1,2,3-tricarboxylate <=> (Z)-But-2-ene-1,2,3-tricarboxylate + H2O (R04425, EC 4.2.1.99). Catalysed by aconitate hydratase A / 2-methylisocitrate dehydratase: acnA.
(5) (2S,3R)-3-Hydroxybutane-1,2,3-tricarboxylate <=> Succinate. (2S,3R)-3-Hydroxybutane-1,2,3-tricarboxylate <=> Pyruvate + Succinate (R00409, EC 4.1.3.30). Catalysed by isocitrate/methylisocitrate lyase: aceA (LHU95_19670); methylisocitrate lyase: prpB (LHU95_13730).
(6) Succinate <=> Fumarate. Reaction R02164 (sdhA, LHU95_04095, sdhC, sdhD, LHU95_07410, LHU95_07440, LHU95_07435), as in step 8 of reaction sequence 2.
(7) Fumarate <=> (S)-Malate. Reaction R01082 (LHU95_13010, LHU95_13030), as in step 9 of reaction sequence 2.
(8) (S)-Malate <=> Oxaloacetate. Reaction R00342 (mdh), as in step 10 of reaction sequence 2.

Reaction sequence 11
(1) Chorismate <=> Anthranilate. Chorismate + Ammonia <=> Anthranilate + Pyruvate + H2O (R00985, EC 4.1.3.27). Catalysed by anthranilate synthase component I: trpE (LHU95_13550); anthranilate synthase component II: LHU95_13560. Alternatively: Chorismate + L-Glutamine <=> Anthranilate + Pyruvate + L-Glutamate (R00986, EC 4.1.3.27). Catalysed by anthranilate synthase component I: trpE; anthranilate synthase component II: LHU95_13560.
(2) Anthranilate <=> N-(5-Phospho-D-ribosyl)anthranilate. N-(5-Phospho-D-ribosyl)anthranilate + Diphosphate <=> Anthranilate + 5-Phospho-alpha-D-ribose 1-diphosphate (R01073, EC 2.4.2.18). Catalysed by anthranilate phosphoribosyltransferase: trpD (LHU95_10290).
(3) N-(5-Phospho-D-ribosyl)anthranilate <=> 1-(2-Carboxyphenylamino)-1-deoxy-D-ribulose 5-phosphate (R03509, EC 5.3.1.24). Catalysed by phosphoribosylanthranilate isomerase: LHU95_08560.
(4) 1-(2-Carboxyphenylamino)-1-deoxy-D-ribulose 5-phosphate <=> Indoleglycerol phosphate. 1-(2-Carboxyphenylamino)-1-deoxy-D-ribulose 5-phosphate <=> Indoleglycerol phosphate + CO2 + H2O (R03508, EC 4.1.1.48). Catalysed by indole-3-glycerol phosphate synthase: trpC (LHU95_10295).
(5) Indoleglycerol phosphate <=> L-Tryptophan. L-Serine + Indoleglycerol phosphate <=> L-Tryptophan + D-Glyceraldehyde 3-phosphate + H2O (R02722, EC 4.2.1.20). Catalysed by tryptophan synthase alpha chain: trpA (LHU95_08550); tryptophan synthase beta chain: trpB (LHU95_08555).

Reaction sequence 12
(1) L-Glutamate <=> N-Acetyl-L-glutamate. Acetyl-CoA + L-Glutamate <=> CoA + N-Acetyl-L-glutamate (R00259, EC 2.3.1.1). Catalysed by glutamate N-acetyltransferase / amino-acid N-acetyltransferase: argJ (LHU95_02485).
(2) N-Acetyl-L-glutamate <=> N-Acetyl-L-glutamate 5-phosphate. ATP + N-Acetyl-L-glutamate <=> ADP + N-Acetyl-L-glutamate 5-phosphate (R02649, EC 2.7.2.8). Catalysed by acetylglutamate kinase: argB (LHU95_11560).
(3) N-Acetyl-L-glutamate 5-phosphate <=> N-Acetyl-L-glutamate 5-semialdehyde. N-Acetyl-L-glutamate 5-semialdehyde + Orthophosphate + NADP+ <=> N-Acetyl-L-glutamate 5-phosphate + NADPH + H+ (R03443, EC 1.2.1.38). Catalysed by N-acetyl-gamma-glutamyl-phosphate reductase: argC (LHU95_07760).
(4) N-Acetyl-L-glutamate 5-semialdehyde <=> N-Acetylornithine. N-Acetylornithine + 2-Oxoglutarate <=> N-Acetyl-L-glutamate 5-semialdehyde + L-Glutamate (R02283, EC 2.6.1.11). Catalysed by acetylornithine/N-succinyldiaminopimelate aminotransferase: LHU95_04355.
(5) N-Acetylornithine <=> L-Ornithine. N-Acetylornithine + H2O <=> Acetate + L-Ornithine (R00669, EC 3.5.1.16). Catalysed by acetylornithine deacetylase: argE (LHU95_02505), LHU95_11695, LHU95_14045, LHU95_22190. Alternatively: N-Acetylornithine + L-Glutamate <=> L-Ornithine + N-Acetyl-L-glutamate (R02282, EC 2.3.1.35). Catalysed by glutamate N-acetyltransferase / amino-acid N-acetyltransferase: argJ.

Reaction sequence 13
(1) Acetyl-CoA + Oxaloacetate <=> Citrate. Reaction R00351 (gltA, LHU95_06415), as in step 1 of reaction sequence 2.
(2) Citrate <=> cis-Aconitate. Reaction R01325 (acnA), as in step 2 of reaction sequence 2.
(3) cis-Aconitate <=> Isocitrate. Reaction R01900 (acnA), as in step 2 of reaction sequence 2.
(4) Isocitrate <=> Glyoxylate. Isocitrate <=> Succinate + Glyoxylate (R00479, EC 4.1.3.1). Catalysed by isocitrate/methylisocitrate lyase: aceA.
(5) Acetyl-CoA + Glyoxylate <=> (S)-Malate. (S)-Malate + CoA <=> Acetyl-CoA + H2O + Glyoxylate (R00472, EC 2.3.3.9). Catalysed by malate synthase: LHU95_09105.
(6) (S)-Malate <=> Oxaloacetate. Reaction R00342 (mdh), as in step 10 of reaction sequence 2.

Reaction sequence 14
(1) L-Aspartate <=> 4-Phospho-L-aspartate. Reaction R00480 (LHU95_08945), as in step 1 of reaction sequence 6.
(2) 4-Phospho-L-aspartate <=> L-Aspartate 4-semialdehyde. Reaction R02291 (LHU95_20560, LHU95_22315), as in step 2 of reaction sequence 6.
(3) L-Aspartate 4-semialdehyde <=> L-Homoserine. L-Homoserine + NAD+ <=> L-Aspartate 4-semialdehyde + NADH + H+ (R01773, EC 1.1.1.3). Catalysed by homoserine dehydrogenase: LHU95_07820. Alternatively: L-Homoserine + NADP+ <=> L-Aspartate 4-semialdehyde + NADPH + H+ (R01775, EC 1.1.1.3). Catalysed by homoserine dehydrogenase: LHU95_07820.
(4) L-Homoserine <=> O-Phospho-L-homoserine. ATP + L-Homoserine <=> ADP + O-Phospho-L-homoserine (R01771, EC 2.7.1.39). Catalysed by homoserine kinase type II: LHU95_03755.
(5) O-Phospho-L-homoserine <=> L-Threonine. O-Phospho-L-homoserine + H2O <=> L-Threonine + Orthophosphate (R01466, EC 4.2.3.1). Catalysed by threonine synthase: thrC (LHU95_05005), LHU95_22195.

Reaction sequence 15 (genes listed for only part of it)
(1) Geranylgeranyl diphosphate <=> Prephytoene diphosphate. 2 Geranylgeranyl diphosphate <=> Diphosphate + Prephytoene diphosphate (R02065, EC 2.5.1.32). Catalysed by 15-cis-phytoene synthase: LHU95_07330, LHU95_13900.
(2) Prephytoene diphosphate <=> 15-cis-Phytoene. Prephytoene diphosphate <=> Diphosphate + 15-cis-Phytoene (R04218, EC 2.5.1.32). Catalysed by 15-cis-phytoene synthase: LHU95_07330, LHU95_13900.
(3) 15-cis-Phytoene <=> 15,9'-dicis-Phytofluene. Reaction R09653. No gene is listed for this step.
(4) 15,9'-dicis-Phytofluene <=> 9,15,9'-tricis-zeta-Carotene. Reaction R09654. No gene is listed for this step.
(5) 9,15,9'-tricis-zeta-Carotene <=> 9,9'-dicis-zeta-Carotene. Reaction R09655. No gene is listed for this step.
(6) 9,9'-dicis-zeta-Carotene <=> 7,9,9'-tricis-Neurosporene. Reaction R09656. No gene is listed for this step.
(7) 7,9,9'-tricis-Neurosporene <=> 7,9,7',9'-tetracis-Lycopene. Reaction R09658. No gene is listed for this step.
(8) 7,9,7',9'-tetracis-Lycopene <=> Lycopene. Reaction R07512. No gene is listed for this step.
(9) From the product of step 2: 15-cis-Phytoene <=> all-trans-Phytofluene. 15-cis-Phytoene + Acceptor <=> all-trans-Phytofluene + Reduced acceptor (R09692, EC 1.3.99.28, 1.3.99.29, 1.3.99.31). Catalysed by phytoene desaturase: crtI (LHU95_04715), LHU95_14585.
(10) all-trans-Phytofluene <=> all-trans-zeta-Carotene. all-trans-Phytofluene + Acceptor <=> all-trans-zeta-Carotene + Reduced acceptor (R04787, EC 1.3.99.28, 1.3.99.29, 1.3.99.31). Catalysed by phytoene desaturase: crtI, LHU95_14585.
(11) all-trans-zeta-Carotene <=> all-trans-Neurosporene. all-trans-zeta-Carotene + Reduced acceptor + Oxygen <=> all-trans-Neurosporene + 2 H2O + Acceptor (R04798, EC 1.3.99.26, 1.3.99.28, 1.3.99.31). Catalysed by phytoene desaturase: crtI, LHU95_14585.
(12) all-trans-Neurosporene <=> Lycopene. all-trans-Neurosporene + Reduced acceptor + Oxygen <=> Lycopene + Acceptor + 2 H2O (R04800, EC 1.3.99.26, 1.3.99.31). Catalysed by phytoene desaturase: crtI, LHU95_14585.

Reaction sequence 16
(1) UDP <=> dUDP. Reaction R02018 (LHU95_14050, LHU95_14055), as in step 7 of reaction sequence 7.
(2) dUDP <=> dUTP. Reaction R02331 (ndk), as in step 8 of reaction sequence 7.
(3) dUTP <=> dUMP. dUTP + H2O <=> dUMP + Diphosphate (R02100, EC 3.6.1.23). Catalysed by dUTP diphosphatase: dut (LHU95_05455).
(4) dUMP <=> dTMP. 5,10-Methylenetetrahydrofolate + dUMP + NADPH + H+ <=> Tetrahydrofolate + dTMP + NADP+ (R06613, EC 2.1.1.148). Catalysed by thymidylate synthase (FAD): thyX (LHU95_12985).
(5) dTMP <=> dTDP. ATP + dTMP <=> ADP + dTDP (R02094, EC 2.7.4.9). Catalysed by dTMP kinase: tmk (LHU95_12335).
(6) dTDP <=> dTTP. ATP + dTDP <=> ADP + dTTP (R02093, EC 2.7.4.6). Catalysed by nucleoside-diphosphate kinase: ndk.

Reaction sequence 17 (genes listed for only part of it)
(1) AMP <=> IMP. Reaction R00181. No gene is listed for this step.
(2) IMP <=> Inosine. IMP + H2O <=> Inosine + Orthophosphate (R01126, EC 3.1.3.5). Catalysed by 5'-nucleotidase / UDP-sugar diphosphatase: LHU95_23150.
(3) From the substrate of step 1: AMP <=> Adenosine. AMP + H2O <=> Adenosine + Orthophosphate (R00183, EC 3.1.3.5). Catalysed by 5'-nucleotidase / UDP-sugar diphosphatase: LHU95_23150.
(4) Adenosine <=> Inosine. Adenosine + H2O <=> Inosine + Ammonia (R01560, EC 3.5.4.4). Catalysed by purine-nucleoside/S-methyl-5'-thioadenosine phosphorylase / adenosine deaminase: pgeF (LHU95_11425).
(5) Inosine <=> Hypoxanthine. Inosine + Orthophosphate <=> Hypoxanthine + alpha-D-Ribose 1-phosphate (R01863, EC 2.4.2.1). Catalysed by purine-nucleoside/S-methyl-5'-thioadenosine phosphorylase / adenosine deaminase: pgeF.
(6) Hypoxanthine <=> Xanthine. Hypoxanthine + NAD+ + H2O <=> Xanthine + NADH + H+ (R01768, EC 1.17.1.4). Catalysed by xanthine dehydrogenase small subunit: LHU95_21440; xanthine dehydrogenase large subunit: xdhB (LHU95_21445).
(7) Xanthine <=> Urate. Xanthine + NAD+ + H2O <=> Urate + NADH + H+ (R02103, EC 1.17.1.4). Catalysed by xanthine dehydrogenase small subunit: LHU95_21440; xanthine dehydrogenase large subunit: xdhB.

Reaction sequence 18
(1) Lycopene <=> 1-Hydroxy-1,2-dihydrolycopene. Lycopene + H2O <=> 1-Hydroxy-1,2-dihydrolycopene (R07519, EC 4.2.1.131). Catalysed by carotenoid 1,2-hydratase: LHU95_13835.
(2) 1-Hydroxy-1,2-dihydrolycopene <=> 3,4-Dehydrorhodopin. 1-Hydroxy-1,2-dihydrolycopene + Acceptor <=> 3,4-Dehydrorhodopin + Reduced acceptor (R07520, EC 1.3.99.27). Catalysed by 1-hydroxycarotenoid 3,4-desaturase: crtI (LHU95_14020).
(3) 3,4-Dehydrorhodopin <=> Anhydrorhodovibrin. 3,4-Dehydrorhodopin + S-Adenosyl-L-methionine <=> Anhydrorhodovibrin + S-Adenosyl-L-homocysteine (R07521, EC 2.1.1.210). Catalysed by demethylspheroidene O-methyltransferase: LHU95_13845.
(4) Anhydrorhodovibrin <=> Rhodovibrin. Anhydrorhodovibrin + H2O <=> Rhodovibrin (R07522, EC 4.2.1.131). Catalysed by carotenoid 1,2-hydratase: LHU95_13835.
(5) Rhodovibrin <=> Hydroxyspirilloxanthin (R07523, EC 1.3.99.27). Catalysed by 1-hydroxycarotenoid 3,4-desaturase: crtI.
(6) Hydroxyspirilloxanthin <=> Spirilloxanthin. Hydroxyspirilloxanthin + S-Adenosyl-L-methionine <=> Spirilloxanthin + S-Adenosyl-L-homocysteine (R07524, EC 2.1.1.210). Catalysed by demethylspheroidene O-methyltransferase: LHU95_13845.

Reaction sequence 19
(1) IMP <=> Xanthosine 5'-phosphate. IMP + NAD+ + H2O <=> Xanthosine 5'-phosphate + NADH + H+ (R01130, EC 1.1.1.205). Catalysed by IMP dehydrogenase: guaB (LHU95_16290).
(2) Xanthosine 5'-phosphate <=> GMP. ATP + Xanthosine 5'-phosphate + Ammonia <=> AMP + Diphosphate + GMP (R01230, EC 6.3.5.2). Catalysed by GMP synthase (glutamine-hydrolysing): guaA (LHU95_16315). Alternatively: ATP + Xanthosine 5'-phosphate + L-Glutamine + H2O <=> AMP + Diphosphate + GMP + L-Glutamate (R01231, EC 6.3.5.2). Catalysed by GMP synthase (glutamine-hydrolysing): guaA.
(3) GMP <=> GDP. ATP + GMP <=> ADP + GDP (R00332, EC 2.7.4.8). Catalysed by guanylate kinase: gmk (LHU95_17620).
(4) GDP <=> GTP. ATP + GDP <=> ADP + GTP (R00330, EC 2.7.4.6). Catalysed by nucleoside-diphosphate kinase: ndk.

Reaction sequence 20
(1) UMP <=> UDP. ATP + UMP <=> ADP + UDP (R00158, EC 2.7.4.22). Catalysed by uridylate kinase: pyrH (LHU95_17215).
(2) UDP <=> UTP. ATP + UDP <=> ADP + UTP (R00156, EC 2.7.4.6). Catalysed by nucleoside-diphosphate kinase: ndk.
(3) UTP <=> CTP. ATP + UTP + Ammonia <=> ADP + Orthophosphate + CTP (R00571, EC 6.3.4.2). Catalysed by CTP synthase: LHU95_11815. Alternatively: ATP + UTP + L-Glutamine + H2O <=> ADP + Orthophosphate + CTP + L-Glutamate (R00573, EC 6.3.4.2). Catalysed by CTP synthase: LHU95_11815.
(4) CTP <=> CDP. ATP + CDP <=> ADP + CTP (R00570, EC 2.7.4.6). Catalysed by nucleoside-diphosphate kinase: ndk.

Reaction sequence 21
(1) Sedoheptulose 7-phosphate <=> D-glycero-beta-D-manno-Heptose 7-phosphate (R05645, EC 5.3.1.28). Catalysed by D-sedoheptulose 7-phosphate isomerase: LHU95_21845.
(2) D-glycero-beta-D-manno-Heptose 7-phosphate <=> D-glycero-beta-D-manno-Heptose 1,7-bisphosphate. ATP + D-glycero-beta-D-manno-Heptose 7-phosphate <=> ADP + D-glycero-beta-D-manno-Heptose 1,7-bisphosphate (R05646, EC 2.7.1.167). Catalysed by D-beta-D-heptose 7-phosphate kinase / D-beta-D-heptose 1-phosphate adenosyltransferase: rfaE1 (LHU95_11445), LHU95_23195.
(3) D-glycero-beta-D-manno-Heptose 1,7-bisphosphate <=> D-glycero-beta-D-manno-Heptose 1-phosphate. D-glycero-beta-D-manno-Heptose 1,7-bisphosphate + H2O <=> D-glycero-beta-D-manno-Heptose 1-phosphate + Orthophosphate (R05647, EC 3.1.3.82). Catalysed by D-glycero-D-manno-heptose 1,7-bisphosphate phosphatase: LHU95_00230.
(4) D-glycero-beta-D-manno-Heptose 1-phosphate <=> ADP-D-glycero-beta-D-manno-heptose. ATP + D-glycero-beta-D-manno-Heptose 1-phosphate <=> Diphosphate + ADP-D-glycero-beta-D-manno-heptose (R05644, EC 2.7.7.70). Catalysed by D-beta-D-heptose 7-phosphate kinase / D-beta-D-heptose 1-phosphate adenosyltransferase: rfaE1, LHU95_23195.
(5) ADP-D-glycero-beta-D-manno-heptose <=> ADP-L-glycero-beta-D-manno-heptose (R05176, EC 5.1.3.20). Catalysed by ADP-L-glycero-D-manno-heptose 6-epimerase: rfaD (LHU95_11335).

Reaction sequence 22
(1) D-Fructose 6-phosphate + D-Glyceraldehyde 3-phosphate <=> D-Erythrose 4-phosphate + D-Xylulose 5-phosphate (R01067, EC 2.2.1.1). Catalysed by transketolase: tkt (LHU95_21075), LHU95_21830, LHU95_21835.
(2) D-Erythrose 4-phosphate + D-Fructose 6-phosphate <=> Sedoheptulose 7-phosphate + D-Glyceraldehyde 3-phosphate. Sedoheptulose 7-phosphate + D-Glyceraldehyde 3-phosphate <=> D-Erythrose 4-phosphate + D-Fructose 6-phosphate (R08575, EC 2.2.1.2). Catalysed by transaldolase: fsa (LHU95_21085).
(3) Sedoheptulose 7-phosphate + D-Glyceraldehyde 3-phosphate <=> D-Ribose 5-phosphate + D-Xylulose 5-phosphate (R01641, EC 2.2.1.1). Catalysed by transketolase: tkt, LHU95_21830, LHU95_21835.
(4) D-Xylulose 5-phosphate <=> D-Ribulose 5-phosphate. D-Ribulose 5-phosphate <=> D-Xylulose 5-phosphate (R01529, EC 5.1.3.1). Catalysed by ribulose-phosphate 3-epimerase: rpe (LHU95_22350).
(5) D-Ribulose 5-phosphate <=> D-Ribose 5-phosphate. D-Ribose 5-phosphate <=> D-Ribulose 5-phosphate (R01056, EC 5.3.1.6). Catalysed by ribose 5-phosphate isomerase B: rpiB (LHU95_20430).

Reaction sequence 23
(1) Pantothenate <=> D-4'-Phosphopantothenate. ATP + Pantothenate <=> ADP + D-4'-Phosphopantothenate (R03018, EC 2.7.1.33). Catalysed by type III pantothenate kinase: LHU95_06820.
(2) D-4'-Phosphopantothenate <=> (R)-4'-Phosphopantothenoyl-L-cysteine. CTP + D-4'-Phosphopantothenate + L-Cysteine <=> CMP + Diphosphate + (R)-4'-Phosphopantothenoyl-L-cysteine (R04231, EC 6.3.2.5). Catalysed by phosphopantothenoylcysteine decarboxylase / phosphopantothenate---cysteine ligase: coaBC (LHU95_05450).
(3) (R)-4'-Phosphopantothenoyl-L-cysteine <=> Pantetheine 4'-phosphate. (R)-4'-Phosphopantothenoyl-L-cysteine <=> Pantetheine 4'-phosphate + CO2 (R03269, EC 4.1.1.36). Catalysed by phosphopantothenoylcysteine decarboxylase / phosphopantothenate---cysteine ligase: coaBC.
(4) Pantetheine 4'-phosphate <=> Dephospho-CoA. ATP + Pantetheine 4'-phosphate <=> Diphosphate + Dephospho-CoA (R03035, EC 2.7.7.3). Catalysed by pantetheine-phosphate adenylyltransferase: coaD (LHU95_17065).
(5) Dephospho-CoA <=> CoA. ATP + Dephospho-CoA <=> ADP + CoA (R00130, EC 2.7.1.24). Catalysed by dephospho-CoA kinase: coaE (LHU95_18410).

Reaction sequence 24
(1) GTP <=> (8S)-3',8-Cyclo-7,8-dihydroguanosine 5'-triphosphate. GTP + S-Adenosyl-L-methionine + Reduced acceptor <=> (8S)-3',8-Cyclo-7,8-dihydroguanosine 5'-triphosphate + 5'-Deoxyadenosine + L-Methionine + Acceptor (R09394, EC 4.1.99.22). Catalysed by GTP 3',8-cyclase: moaA (LHU95_05120).
(2) (8S)-3',8-Cyclo-7,8-dihydroguanosine 5'-triphosphate <=> Precursor Z. (8S)-3',8-Cyclo-7,8-dihydroguanosine 5'-triphosphate + H2O <=> Precursor Z + Diphosphate (R11372, EC 4.6.1.17). Catalysed by cyclic pyranopterin monophosphate synthase: moaC (LHU95_10300).
(3) Precursor Z <=> Molybdopterin. Precursor Z + 2 Thiocarboxy-[sulfur-carrier protein] <=> Molybdopterin + 2 Sulfur-carrier protein (R09395, EC 2.8.1.12). Catalysed by molybdopterin synthase catalytic subunit: LHU95_12845.
(4) Molybdopterin <=> Adenylated molybdopterin. ATP + Molybdopterin <=> Diphosphate + Adenylated molybdopterin (R09726, EC 2.7.7.75). Catalysed by molybdopterin adenylyltransferase: moaB (LHU95_10275).
(5) Adenylated molybdopterin <=> Molybdoenzyme molybdenum cofactor. Adenylated molybdopterin + Molybdate <=> Molybdoenzyme molybdenum cofactor + AMP + H2O (R09735, EC 2.10.1.1). Catalysed by molybdopterin molybdotransferase: LHU95_03685, LHU95_10305.

Reaction sequence 25
(1) Uracil <=> (Z)-3-Ureidoacrylate peracid. Uracil + Reduced FMN + Oxygen <=> (Z)-3-Ureidoacrylate peracid + FMN (R09936, EC 1.14.99.46). Catalysed by pyrimidine oxygenase: rutA (LHU95_09130), rutA (LHU95_22010); flavin reductase: LHU95_17290.
(2) (Z)-3-Ureidoacrylate peracid <=> (Z)-3-Peroxyaminoacrylate. (Z)-3-Ureidoacrylate peracid + H2O <=> (Z)-3-Peroxyaminoacrylate + Carbamate (R09947, EC 3.5.1.110). Catalysed by ureidoacrylate peracid hydrolase: rutB (LHU95_17485).
(3) (Z)-3-Peroxyaminoacrylate <=> Aminoacrylate (R09982). Catalysed by aminoacrylate peracid reductase: rutC (LHU95_17480).
(4) Aminoacrylate <=> 3-Oxopropanoate. Aminoacrylate + H2O <=> 3-Oxopropanoate + Ammonia (R09983, EC 3.5.1.-). Catalysed by aminoacrylate hydrolase: rutD (LHU95_17475), LHU95_20140.
(5) 3-Oxopropanoate <=> 3-Hydroxypropanoate. 3-Hydroxypropanoate + NADP+ <=> 3-Oxopropanoate + NADPH + H+ (R09289, EC 1.1.1.-). Catalysed by 3-hydroxypropanoate dehydrogenase: LHU95_20730; 3-hydroxy acid dehydrogenase / malonic semialdehyde reductase: LHU95_02150.

Reaction sequence 26
(1) IMP <=> N6-(1,2-Dicarboxyethyl)-AMP. GTP + IMP + L-Aspartate <=> GDP + Orthophosphate + N6-(1,2-Dicarboxyethyl)-AMP (R01135, EC 6.3.4.4). Catalysed by adenylosuccinate synthase: LHU95_18250.
(2) N6-(1,2-Dicarboxyethyl)-AMP <=> AMP. N6-(1,2-Dicarboxyethyl)-AMP <=> Fumarate + AMP (R01083, EC 4.3.2.2). Catalysed by adenylosuccinate lyase: purB.
(3) AMP <=> ADP. ATP + AMP <=> 2 ADP (R00127, EC 2.7.4.3). Catalysed by adenylate kinase: LHU95_17720.
(4) ADP <=> ATP. ATP + NDP <=> ADP + Nucleoside triphosphate (R00331, EC 2.7.4.6). Catalysed by nucleoside-diphosphate kinase: ndk.

Reaction sequence 27
(1) Tetrahydrofolate <=> 5,10-Methylenetetrahydrofolate. 5,10-Methylenetetrahydrofolate + Glycine + H2O <=> Tetrahydrofolate + L-Serine (R00945, EC 2.1.2.1). Catalysed by glycine hydroxymethyltransferase: LHU95_20420.
(2) 5,10-Methylenetetrahydrofolate <=> 5,10-Methenyltetrahydrofolate. 5,10-Methylenetetrahydrofolate + NADP+ <=> 5,10-Methenyltetrahydrofolate + NADPH (R01220, EC 1.5.1.5). Catalysed by methylenetetrahydrofolate dehydrogenase (NADP+) / methenyltetrahydrofolate cyclohydrolase: folD (LHU95_01170).
(3) 5,10-Methenyltetrahydrofolate <=> 10-Formyltetrahydrofolate. 5,10-Methenyltetrahydrofolate + H2O <=> 10-Formyltetrahydrofolate + H+ (R01655, EC 3.5.4.9). Catalysed by methylenetetrahydrofolate dehydrogenase (NADP+) / methenyltetrahydrofolate cyclohydrolase: folD.
(4) 10-Formyltetrahydrofolate <=> Tetrahydrofolate. Tetrahydrofolate + Formate + ATP <=> ADP + Orthophosphate + 10-Formyltetrahydrofolate (R00943, EC 6.3.4.3). Catalysed by formate--tetrahydrofolate ligase: LHU95_18145.

Reaction sequence 28
(1) Glycine + Lipoylprotein <=> [Protein]-S8-aminomethyldihydrolipoyllysine + CO2 (R03425, EC 1.4.4.2). Catalysed by glycine cleavage system P protein (glycine dehydrogenase): gcvP (LHU95_19365).
(2) [Protein]-S8-aminomethyldihydrolipoyllysine + Tetrahydrofolate <=> Dihydrolipoylprotein + 5,10-Methylenetetrahydrofolate + Ammonia (R04125, EC 2.1.2.10). Catalysed by glycine cleavage system T protein (aminomethyltransferase): gcvT (LHU95_19355).
(3) Dihydrolipoylprotein <=> Lipoylprotein. Dihydrolipoylprotein + NAD+ <=> Lipoylprotein + NADH + H+ (R03815, EC 1.8.1.4). Catalysed by dihydrolipoyl dehydrogenase: lpdA.
(4) From the substrate of step 2: Glycine + Tetrahydrofolate <=> Ammonia + 5,10-Methylenetetrahydrofolate. Glycine + Tetrahydrofolate + NAD+ <=> 5,10-Methylenetetrahydrofolate + Ammonia + CO2 + NADH + H+ (R01221, EC 1.4.1.27). Catalysed by glycine cleavage system P protein (glycine dehydrogenase): gcvP; dihydrolipoyl dehydrogenase: lpdA; glycine cleavage system T protein (aminomethyltransferase): gcvT; glycine cleavage system H protein: gcvH (LHU95_19360).

Reaction sequence 29
(1) 3-Methyl-2-oxobutanoic acid + Acetyl-CoA <=> alpha-Isopropylmalate. alpha-Isopropylmalate + CoA <=> Acetyl-CoA + 3-Methyl-2-oxobutanoic acid + H2O (R01213, EC 2.3.3.13). Catalysed by 2-isopropylmalate synthase: LHU95_15585.
(2) alpha-Isopropylmalate => (2R,3S)-3-Isopropylmalate. alpha-Isopropylmalate <=> 2-Isopropylmaleate + H2O (R03968, EC 4.2.1.33). Catalysed by 3-isopropylmalate/(R)-2-methylmalate dehydratase large subunit: leuC (LHU95_09530), leuC (LHU95_10555), leuC (LHU95_15060); 3-isopropylmalate/(R)-2-methylmalate dehydratase small subunit: leuD (LHU95_09525), leuD (LHU95_10560), leuD (LHU95_15055). Then: (2R,3S)-3-Isopropylmalate <=> 2-Isopropylmaleate + H2O (R04001, EC 4.2.1.33). Catalysed by 3-isopropylmalate/(R)-2-methylmalate dehydratase large subunit: leuC; 3-isopropylmalate/(R)-2-methylmalate dehydratase small subunit: leuD.
(3) (2R,3S)-3-Isopropylmalate <=> 4-Methyl-2-oxopentanoate. (2R,3S)-3-Isopropylmalate + NAD+ <=> (2S)-2-Isopropyl-3-oxosuccinate + NADH + H+ (R04426, EC 1.1.1.85). Catalysed by 3-isopropylmalate dehydrogenase: LHU95_06180, leuB (LHU95_09520), leuB (LHU95_10565), leuB (LHU95_15050). Then: 4-Methyl-2-oxopentanoate + CO2 <=> (2S)-2-Isopropyl-3-oxosuccinate (R01652). Non-enzymatic.

Reaction sequence 30 (genes listed for only part of it)
(1) Acetyl-CoA <=> Malonyl-CoA. ATP + Acetyl-CoA + HCO3- <=> ADP + Orthophosphate + Malonyl-CoA (R00742, EC 6.4.1.2). Catalysed by acetyl-CoA carboxylase, biotin carboxylase subunit: accC (LHU95_21950); acetyl-CoA carboxylase carboxyl transferase subunit alpha: LHU95_18300; acetyl-CoA carboxylase carboxyl transferase subunit beta: accD (LHU95_23090); acetyl-CoA carboxylase biotin carboxyl carrier protein: LHU95_16025, accB (LHU95_21955).
(2) Malonyl-CoA <=> Malonyl-[acyl-carrier protein]. Malonyl-CoA + Acyl-carrier protein <=> CoA + Malonyl-[acyl-carrier protein] (R01626, EC 2.3.1.39). Catalysed by [acyl-carrier-protein] S-malonyltransferase: fabD (LHU95_23055).
(3) From the substrate of step 1: Acetyl-CoA <=> Acetyl-[acyl-carrier protein]. Reaction R01624. No gene is listed for this step.
(4) Acetyl-[acyl-carrier protein] + Malonyl-[acyl-carrier protein] <=> Acetoacetyl-[acp]. Reaction R04355 (LHU95_02540, LHU95_12120, LHU95_12125, fabF), as in step 1 of reaction sequence 1.
- Alternative to steps 3-4: Acetyl-CoA + Malonyl-[acyl-carrier protein] <=> Acetoacetyl-[acp]. Acetyl-CoA + Malonyl-[acyl-carrier protein] <=> Acetoacetyl-[acp] + CoA + CO2 (R10707, EC 2.3.1.180). Catalysed by 3-oxoacyl-[acyl-carrier-protein] synthase III: LHU95_04385.

Reaction sequence 31
(1) D-Glucose 1-phosphate <=> dTDP-glucose. dTTP + D-Glucose 1-phosphate <=> Diphosphate + dTDP-glucose (R02328, EC 2.7.7.24). Catalysed by glucose-1-phosphate thymidylyltransferase: rfbA (LHU95_06195).
(2) dTDP-glucose <=> dTDP-4-oxo-6-deoxy-D-glucose. dTDP-glucose <=> dTDP-4-oxo-6-deoxy-D-glucose + H2O (R06513, EC 4.2.1.46). Catalysed by dTDP-glucose 4,6-dehydratase: rfbB (LHU95_06200), LHU95_21840.
(3) dTDP-4-oxo-6-deoxy-D-glucose <=> dTDP-4-dehydro-beta-L-rhamnose (R06514, EC 5.1.3.13). Catalysed by dTDP-4-dehydrorhamnose 3,5-epimerase: rfbC (LHU95_01735), rfbC (LHU95_05600), rfbC (LHU95_06190).
(4) dTDP-4-dehydro-beta-L-rhamnose <=> dTDP-L-rhamnose. dTDP-L-rhamnose + NADP+ <=> dTDP-4-dehydro-beta-L-rhamnose + NADPH + H+ (R02777, EC 1.1.1.133). Catalysed by dTDP-4-dehydrorhamnose reductase: LHU95_05645, rfbD (LHU95_06185).

Reaction sequence 32 (genes listed for only part of it)
(1) D-Glucose 1-phosphate <=> UDP-glucose. UTP + D-Glucose 1-phosphate <=> Diphosphate + UDP-glucose (R00289, EC 2.7.7.9). Catalysed by UTP--glucose-1-phosphate uridylyltransferase: galU (LHU95_00455).
(2) UDP-glucose <=> Amylose. Reaction R00292. No gene is listed for this step.
(3) From the substrate of step 1: D-Glucose 1-phosphate <=> ADP-glucose. ATP + D-Glucose 1-phosphate <=> Diphosphate + ADP-glucose (R00948, EC 2.7.7.27). Catalysed by glucose-1-phosphate adenylyltransferase: glgC (LHU95_14240).
(4) ADP-glucose <=> Amylose. ADP-glucose + Amylose <=> ADP + Amylose (R02421, EC 2.4.1.21). Catalysed by starch synthase: glgA (LHU95_14245).
(5) Amylose <=> Starch (R02110, EC 2.4.1.18). Catalysed by 1,4-alpha-glucan branching enzyme: glgB (LHU95_14235).

Reaction sequence 33
(1) Octanoyl-[acp] <=> [Lipoyl-carrier protein E2]-N6-octanoyl-L-lysine. Octanoyl-[acp] + Lipoyl-carrier protein E2 <=> [Lipoyl-carrier protein E2]-N6-octanoyl-L-lysine + Acyl-carrier protein (R12427, EC 2.3.1.181). Catalysed by lipoyl(octanoyl) transferase: lipB (LHU95_18645).
(2) [Lipoyl-carrier protein E2]-N6-octanoyl-L-lysine <=> Enzyme N6-(dihydrolipoyl)lysine. [Lipoyl-carrier protein E2]-N6-octanoyl-L-lysine + [Fe-S] cluster scaffold protein carrying a [4Fe-4S]2+ cluster + 2 S-Adenosyl-L-methionine + 2 Reduced [2Fe-2S] ferredoxin + 8 H+ <=> Enzyme N6-(dihydrolipoyl)lysine + [Fe-S] cluster scaffold protein + 2 Hydrogen sulfide + 4 Fe2+ + 2 L-Methionine + 2 5'-Deoxyadenosine + 2 Oxidized [2Fe-2S] ferredoxin (R12423, EC 2.8.1.8). Catalysed by lipoyl synthase: lipA (LHU95_09070).
(3) From the substrate of step 1: Octanoyl-[acp] <=> [Glycine cleavage system H]-N6-octanoyl-L-lysine. Octanoyl-[acp] + Glycine cleavage system H <=> [Glycine cleavage system H]-N6-octanoyl-L-lysine + Acyl-carrier protein (R12428, EC 2.3.1.181). Catalysed by lipoyl(octanoyl) transferase: lipB.
(4) [Glycine cleavage system H]-N6-octanoyl-L-lysine <=> Dihydrolipoylprotein. [Glycine cleavage system H]-N6-octanoyl-L-lysine + [Fe-S] cluster scaffold protein carrying a [4Fe-4S]2+ cluster + 2 S-Adenosyl-L-methionine + 2 Reduced [2Fe-2S] ferredoxin + 8 H+ <=> Dihydrolipoylprotein + [Fe-S] cluster scaffold protein + 2 Hydrogen sulfide + 4 Fe2+ + 2 L-Methionine + 2 5'-Deoxyadenosine + 2 Oxidized [2Fe-2S] ferredoxin (R12424, EC 2.8.1.8). Catalysed by lipoyl synthase: lipA.

Reaction sequence 34
(1) GMP <=> Guanosine. GMP + H2O <=> Guanosine + Orthophosphate (R01227, EC 3.1.3.5). Catalysed by 5'-nucleotidase / UDP-sugar diphosphatase: LHU95_23150.
(2) Guanosine <=> Guanine. Guanosine + Orthophosphate <=> Guanine + alpha-D-Ribose 1-phosphate (R02147, EC 2.4.2.1). Catalysed by purine-nucleoside/S-methyl-5'-thioadenosine phosphorylase / adenosine deaminase: pgeF.
(3) Guanine <=> Xanthine. Guanine + H2O <=> Xanthine + Ammonia (R01676, EC 3.5.4.3). Catalysed by guanine deaminase: LHU95_06495.
(4) Xanthine <=> Urate. Reaction R02103 (LHU95_21440, xdhB), as in step 7 of reaction sequence 17.

Reaction sequence 35
(1) 3-Phospho-D-glycerate <=> 3-Phosphonooxypyruvate. 3-Phospho-D-glycerate + NAD+ <=> 3-Phosphonooxypyruvate + NADH + H+ (R01513, EC 1.1.1.95). Catalysed by D-3-phosphoglycerate dehydrogenase / 2-oxoglutarate reductase: LHU95_04410, LHU95_11920, serA (LHU95_16175), LHU95_18035, LHU95_21130.

This pathway is Metabolic pathways - Sediminicoccus rosea.
KEGG pathway srf01100
